623.0 (lanl/friendlyNets): Fatty acid elongation
Organism: Shigella flexneri
13 reactions and 5 genes.
The model file names no subsystems; reactions are grouped by the subsystem or pathway that their identifiers have in BiGG, VMH, KEGG or MetaCyc, so a group may be only a fragment of its pathway.

1. Hexanoyl-CoA:acetyl-CoA C-acyltransferase (rxn03248_c0), EC 2.3.1.16
   Hexanoyl-CoA + Acetyl-CoA ⇌ 3-Oxooctanoyl-CoA + CoA  (cytosol)
   Genes: QKW73274.1 or QKW74513.1

2. (S)-Hydroxydecanoyl-CoA hydro-lyase (rxn03245_c0), EC 4.2.1.17, 4.2.1.74
   (S)-Hydroxydecanoyl-CoA ⇌ (2E)-Decenoyl-CoA + H2O  (cytosol)
   Genes: QKW73273.1 or QKW74514.1

3. (S)-3-Hydroxydodecanoyl-CoA hydro-lyase (rxn02911_c0), EC 4.2.1.17, 4.2.1.74
   (S)-3-Hydroxydodecanoyl-CoA ⇌ (2E)-Dodecenoyl-CoA + H2O  (cytosol)
   Genes: QKW73273.1 or QKW74514.1

4. (S)-3-Hydroxyhexadecanoyl-CoA hydro-lyase (rxn03240_c0), EC 4.2.1.17, 4.2.1.74
   (S)-3-Hydroxyhexadecanoyl-CoA ⇌ (2E)-Hexadecenoyl-CoA + H2O  (cytosol)
   Genes: QKW73273.1 or QKW74514.1

5. Octanoyl-CoA:acetyl-CoA C-acyltransferase (rxn02680_c0), EC 2.3.1.16
   Acetyl-CoA + Octanoyl-CoA ⇌ 3-Oxodecanoyl-CoA + CoA  (cytosol)
   Genes: QKW73274.1 or QKW74513.1 or QKW73274.1 or QKW74513.1

6. myristoyl-CoA:acetylCoA C-myristoyltransferase (rxn02804_c0), EC 2.3.1.155, 2.3.1.16
   Acetyl-CoA + Myristoyl-CoA ⇌ 3-Oxopalmitoyl-CoA + CoA  (cytosol)
   Genes: QKW73274.1 or QKW74513.1

7. (S)-Hydroxyoctanoyl-CoA hydro-lyase (rxn03247_c0), EC 4.2.1.17, 4.2.1.74
   (S)-Hydroxyoctanoyl-CoA ⇌ H2O + (2E)-Octenoyl-CoA  (cytosol)
   Genes: QKW73273.1 or QKW74514.1

8. Decanoyl-CoA:acetyl-CoA C-acyltransferase (rxn03243_c0), EC 2.3.1.16
   Acetyl-CoA + Decanoyl-CoA ⇌ 3-Oxododecanoyl-CoA + CoA  (cytosol)
   Genes: QKW73274.1 or QKW74513.1 or QKW73274.1 or QKW74513.1

9. (S)-Hydroxyhexanoyl-CoA:NAD+ oxidoreductase (rxn03249_c0), EC 1.1.1.211, 1.1.1.35
   (S)-Hydroxyhexanoyl-CoA + NAD ⇌ 3-Oxohexanoyl-CoA + NADH + H+  (cytosol)
   Genes: QKW73273.1 or QKW74514.1

10. butanoyl-CoA:acetyl-CoA C-butanoyltransferase (rxn00874_c0), EC 2.3.1.16, 2.3.1.9
   Butyryl-CoA + Acetyl-CoA ⇌ CoA + 3-Oxohexanoyl-CoA  (cytosol)
   Genes: QKW73274.1 or QKW74513.1 or QKW76209.1

11. (S)-3-Hydroxytetradecanoyl-CoA hydro-lyase (rxn03241_c0), EC 4.2.1.17, 4.2.1.74
   (S)-3-Hydroxytetradecanoyl-CoA ⇌ H2O + (2E)-Tetradecenoyl-CoA  (cytosol)
   Genes: QKW73273.1 or QKW74514.1

12. (S)-Hydroxyhexanoyl-CoA hydro-lyase (rxn03250_c0), EC 4.2.1.-, 4.2.1.17, 4.2.1.74
   (S)-Hydroxyhexanoyl-CoA ⇌ H2O + (2E)-Hexenoyl-CoA  (cytosol)
   Genes: QKW73273.1 or QKW74514.1

13. Lauroyl-CoA:acetyl-CoA C-acyltransferase (rxn06510_c0), EC 2.3.1.16
   Lauroyl-CoA + Acetyl-CoA ⇌ 3-Oxotetradecanoyl-CoA + CoA  (cytosol)
   Genes: QKW73274.1 or QKW74513.1 or QKW73274.1 or QKW74513.1

Genes: QKW73274.1, QKW74513.1, QKW73273.1, QKW74514.1, QKW76209.1